Cardiolipin Biosynthesis CL(a-13:0/a-13:0/i-16:0/i-22:0) (SMP0043839, PW044743)

Organism: Homo sapiens
Category: Disease

Reactions
1. NADH + Dihydroxyacetone phosphate + Hydrogen Ion => NAD + Glycerol 3-phosphate; catalyst: Glycerol-3-phosphate dehydrogenase [NAD(+)], cytoplasmic (GPD1)
2. Anteisotridecanoyl-CoA + Glycerol 3-phosphate => Coenzyme A + LPA(a-13:0/0:0); catalyst: Glycerol-3-phosphate acyltransferase 1, mitochondrial (GPAM)
3. Anteisotridecanoyl-CoA + LPA(a-13:0/0:0) => Coenzyme A + PA(a-13:0/a-13:0); catalyst: 1-acyl-sn-glycerol-3-phosphate acyltransferase epsilon (AGPAT5)
4. Cytidine triphosphate + PA(a-13:0/a-13:0) => CDP-DG(a-13:0/a-13:0) + Pyrophosphate; catalyst: Phosphatidate cytidylyltransferase 2 (CDS2); EC 2.7.7.41
5. CDP-DG(a-13:0/a-13:0) + Glycerol 3-phosphate => Cytidine monophosphate + PGP(a-13:0/a-13:0); catalyst: CDP-diacylglycerol--glycerol-3-phosphate 3-phosphatidyltransferase, mitochondrial (PGS1); EC 2.7.8.5
6. Water + PGP(a-13:0/a-13:0) => Phosphate + PG(a-13:0/a-13:0); catalyst: Phosphatidylglycerophosphatase and protein-tyrosine phosphatase 1 (PTPMT1)
7. CDP-DG(i-16:0/i-22:0) + PG(a-13:0/a-13:0) => Cytidine monophosphate + CL(a-13:0/a-13:0/i-16:0/i-22:0); catalyst: Cardiolipin synthase (CRLS1)

Linked pathways
Glycolysis via Dihydroxyacetone phosphate

Proteins
Phosphatidate cytidylyltransferase 2 (CDS2, O95674); Cardiolipin synthase (CRLS1, Q9UJA2); CDP-diacylglycerol--glycerol-3-phosphate 3-phosphatidyltransferase, mitochondrial (PGS1, Q32NB8); Glycerol-3-phosphate acyltransferase 1, mitochondrial (GPAM, Q9HCL2); Glycerol-3-phosphate dehydrogenase [NAD(+)], cytoplasmic (GPD1, P21695); Phosphatidylglycerophosphatase and protein-tyrosine phosphatase 1 (PTPMT1, Q8WUK0); 1-acyl-sn-glycerol-3-phosphate acyltransferase epsilon (AGPAT5, Q9NUQ2)

Metabolites
Anteisotridecanoyl-CoA; CDP-DG(a-13:0/a-13:0); CDP-DG(i-16:0/i-22:0); CL(a-13:0/a-13:0/i-16:0/i-22:0); Coenzyme A; Cytidine monophosphate; Cytidine triphosphate; Dihydroxyacetone phosphate; Glycerol 3-phosphate; Hydrogen Ion; LPA(a-13:0/0:0); NAD; NADH; PA(a-13:0/a-13:0); PG(a-13:0/a-13:0); PGP(a-13:0/a-13:0); Phosphate; Pyrophosphate; Water

Description
Cardiolipin (CL) is an important component of the inner mitochondrial membrane where it constitutes about 20% of the total lipid composition. It is essential for the optimal function of numerous enzymes that are involved in mitochondrial energy metabolism. (Wikipedia) Cardiolipin biosynthesis occurs mainly in the mitochondria, but there also exists an alternative synthesis route for CDP-diacylglycerol that takes place in the endoplasmic reticulum. This second route may supplement this pathway. All membrane-localized enzymes are coloured dark green in the image. First, dihydroxyacetone phosphate (or glycerone phosphate) from glycolysis is used by the cytosolic enzyme glycerol-3-phosphate dehydrogenase [NAD(+)] to synthesize sn-glycerol 3-phosphate. Second, the mitochondrial outer membrane enzyme glycerol-3-phosphate acyltransferase esterifies an acyl-group to the sn-1 position of sn-glycerol 3-phosphate to form 1-acyl-sn-glycerol 3-phosphate (lysophosphatidic acid or LPA). Third, the enzyme 1-acyl-sn-glycerol-3-phosphate acyltransferase converts LPA into phosphatidic acid (PA or 1,2-diacyl-sn-glycerol 3-phosphate) by esterifying an acyl-group to the sn-2 position of the glycerol backbone. PA is then transferred to the inner mitochondrial membrane to continue cardiolipin synthesis. Fourth, magnesium-dependent phosphatidate cytidylyltransferase catalyzes the conversion of PA into CDP-diacylglycerol. Fifth, CDP-diacylglycerol--glycerol-3-phosphate 3-phosphatidyltransferase synthesizes phosphatidylglycerophosphate (PGP). Sixth, phosphatidylglycerophosphatase and protein-tyrosine phosphatase dephosphorylates PGP to form phosphatidylglycerol (PG). Last, cardiolipin synthase catalyzes the synthesis of cardiolipin by transferring a phosphatidyl group from a second CDP-diacylglycerol to PG. It requires a divalent metal cation cofactor. Newly synthesized cardiolipins undergo remodeling, a process carried out by the enzyme tafazzin. A mutated tafazzin gene disrupts this post-synthetic remodeling and causes Barth syndrome (BTHS), an X-linked human disease (PMID: 16973164). BTHS patients seem to lack acyl specificity and consequently, many potential cardiolipin species can exist (PMID: 16226238).

References
PMID 16678169, PMID 21173190, PMID 22409430, PMID 18238778, PMID 16460752, PMID 24549054, PMID 7772607, PMID 14702039, PMID 17974005